One subsystem of Scybalousia_sp900543675_corn_gapFilled_adapted (ParkinsonLab/Chicken_microbiome), a genome-scale metabolic model of an organism or community that the file does not name: 11 reactions and 1 gene.
The model file names no subsystems; reactions are grouped by the subsystem or pathway that their identifiers have in BiGG, VMH, KEGG or MetaCyc, so a group may be only a fragment of its pathway.

- Phosphate + Adenosine <=> Ribose 1-phosphate + Adenine in the cytosol. Adenosine:phosphate alpha-D-ribosyltransferase (EC 2.4.2.1), encoded by k141_189_1738_2427.
- Phosphate + Deoxyadenosine <=> Adenine + deoxyribose-1-phosphate in the cytosol. Deoxyadenosine:orthophosphate ribosyltransferase (EC 2.4.2.1), encoded by k141_189_1738_2427.
- Phosphate + Deoxyguanosine <=> Guanine + deoxyribose-1-phosphate in the cytosol. Deoxyguanosine:orthophosphate ribosyltransferase (EC 2.4.2.1), encoded by k141_189_1738_2427.
- Phosphate + Guanosine <=> Ribose 1-phosphate + Guanine in the cytosol. guanosine:phosphate alpha-D-ribosyltransferase (EC 2.4.2.1), encoded by k141_189_1738_2427.
- Phosphate + Inosine <=> Ribose 1-phosphate + HYXN in the cytosol. inosine:phosphate alpha-D-ribosyltransferase (EC 2.4.2.1), encoded by k141_189_1738_2427.
- Phosphate + Deoxyinosine <=> HYXN + deoxyribose-1-phosphate in the cytosol. Deoxyinosine:orthophosphate ribosyltransferase (EC 2.4.2.1), encoded by k141_189_1738_2427.
- Phosphate + Deoxyuridine <=> Uracil + deoxyribose-1-phosphate in the cytosol. deoxyuridine:orthophosphate 2-deoxy-D-ribosyltransferase (EC 2.4.2.1), encoded by k141_189_1738_2427.
- Phosphate + Nebularine <=> Ribose 1-phosphate + Purine in the cytosol. purine-nucleoside:phosphate ribosyltransferase (EC 2.4.2.1), encoded by k141_189_1738_2427.
- Phosphate + N-Ribosylnicotinamide => H+ + Ribose 1-phosphate + Nicotinamide in the cytosol. N-Ribosylnicotinamide:orthophosphate ribosyltransferase (EC 2.4.2.1), encoded by k141_189_1738_2427.
- Phosphate + Nicotinate D-ribonucleoside => H+ + Ribose 1-phosphate + Niacin in the cytosol. Nicotinate D-ribonucleoside:orthophosphate ribosyltransferase (EC 2.4.2.1), encoded by k141_189_1738_2427.
- Phosphate + Xanthosine => Ribose 1-phosphate + XAN in the cytosol. Xanthosine:orthophosphate ribosyltransferase (EC 2.4.2.1), encoded by k141_189_1738_2427.

Subsystem: fluoroacetate and fluorothreonine biosynthesis